L2CBR_iJR904.glc.xml.l3fbc (SystemsBioinformatics/cbmpy): Reactions with no subsystem
Organism: an organism or community that the file does not name
17 reactions.

1. lactaldehyde dehydrogenase
   H2O + L-Lactaldehyde + NAD+ ⇌ 2 H+ + L-Lactate + NADH  (cytosol)

2. acetohydroxy acid isomeroreductase
   (S)-2-Acetolactate + H+ + NADPH → (R)-2,3-Dihydroxy-3-methylbutanoate + NADP+  (cytosol)

3. acetyl-CoA carboxylase, reversible reaction
   Acetyl-CoA + ATP + Bicarbonate ⇌ ADP + H+ + Malonyl-CoA + Phosphate  (cytosol)

4. alanine racemase (irreversible)
   L-Alanine → D-Alanine  (cytosol)

5. UDP-N-acetylglucosamine 2-epimerase
   UDP-N-acetyl-D-glucosamine → UDP-N-acetyl-D-mannosamine  (cytosol)

6. xylose isomerase
   D-Fructose → D-Glucose  (cytosol)

7. ketol-acid reductoisomerase (2-Aceto-2-hydroxybutanoate)
   (S)-2-Aceto-2-hydroxybutanoate + H+ + NADPH → (R)-2,3-Dihydroxy-3-methylpentanoate + NADP+  (cytosol)

8. isopentenyl-diphosphate D-isomerase
   Isopentenyl diphosphate → Dimethylallyl diphosphate  (cytosol)

9. _1-(5-phosphoribosyl)-5-[(5-phosphoribosylamino)methylideneamino)imidazole-4-carboxamide isomerase (irreversible)
   1-(5-Phosphoribosyl)-5-[(5-phosphoribosylamino)methylideneamino]imidazole-4-carboxamide → 5-[(5-phospho-1-deoxyribulos-1-ylamino)methylideneamino]-1-(5-phosphoribosyl)imidazole-4-carboxamide  (cytosol)

10. _3-dehydroquinate dehydratase
   3-Dehydroquinate ⇌ 3-Dehydroshikimate + H2O  (cytosol)

11. Valine-pyruvate aminotransferase
   3-Methyl-2-oxobutanoate + L-Alanine → Pyruvate + L-Valine  (cytosol)

12. BiomassEcoli
   0.05 5-Methyltetrahydrofolate + 5e-05 Acetyl-CoA + 0.488 L-Alanine + 0.001 AMP + 0.281 L-Arginine + 0.229 L-Asparagine + 0.229 L-Aspartate + 45.7318 ATP + 0.000129 Cardiolipin (Ecoli) + 6e-06 CoA + 0.126 CTP + 0.087 L-Cysteine + 0.0247 dATP + 0.0254 dCTP + 0.0254 dGTP + 0.0247 dTTP + 1e-05 FAD + 0.25 L-Glutamine + 0.25 L-Glutamate + 0.582 Glycine + 0.154 Glycogen + 0.203 GTP + 45.5608 H2O + 0.09 L-Histidine + 0.276 L-Isoleucine + 0.428 L-Leucine + 0.0084 lipopolysaccharide (Ecoli) + 0.326 L-Lysine + 0.146 L-Methionine + 0.00215 NAD+ + 5e-05 NADH + 0.00013 NADP+ + 0.0004 NADPH + 0.001935 Phosphatidylethanolamine (ecoli) + 0.0276 Peptidoglycan subunit of Escherichia coli + 0.000464 Phosphatidylglycerol (Ecoli) + 0.176 L-Phenylalanine + 0.21 L-Proline + 5.2e-05 phosphatidylserine (Ecoli) + 0.035 Putrescine + 0.205 L-Serine + 0.007 Spermidine + 3e-06 Succinyl-CoA + 0.241 L-Threonine + 0.054 L-Tryptophan + 0.131 L-Tyrosine + 0.003 UDPglucose + 0.136 UTP + 0.402 L-Valine → 45.5608 ADP + 45.5603 H+ + 45.5628 Phosphate + 0.7302 Diphosphate  (cytosol)

13. aldehyde dehydrogenase (phenylacetaldehyde, NAD)
   H2O + NAD+ + Phenylacetaldehyde → 2 H+ + NADH + Phenylacetic acid  (cytosol)

14. thiamine-phosphate kinase
   ATP + Thiamin monophosphate ⇌ ADP + Thiamine diphosphate  (cytosol)

15. N-acetylmannosamine 6-phosphate epimerase
   N-Acetyl-D-mannosamine 6-phosphate → N-Acetyl-D-glucosamine 6-phosphate  (cytosol)

16. nicotinate-nucleotide adenylyltransferase
   ATP + H+ + Nicotinate D-ribonucleotide → Deamino-NAD+ + Diphosphate  (cytosol)

17. dethiobiotin synthase
   ATP + CO2 + 7,8-Diaminononanoate ⇌ ADP + Dethiobiotin + 3 H+ + Phosphate  (cytosol)